KBase model GCF_000828835.1: genome-scale metabolic model of Thioploca ingrica

The model has 962 reactions, 935 metabolites and 659 genes. Metabolites by compartment: cytosol 863, extracellular space 72.
The model file names no subsystems; reactions are grouped by the subsystem or pathway that their identifiers have in BiGG, VMH, KEGG or MetaCyc, so a group may be only a fragment of its pathway.

Subsystems (reactions, genes):
- Reactions with no subsystem: 199, 183
- Exchange and demand reactions: 75, 0
- Glycerophospholipid metabolism: 48, 12
- Purine metabolism: 42, 50
- Transport: 42, 23
- Pyrimidine metabolism: 31, 25
- Fatty acid biosynthesis: 29, 19
- Porphyrin and chlorophyll metabolism: 21, 11
- Transport, Inner Membrane: 21, 10
- Phenylalanine, tyrosine and tryptophan biosynthesis: 19, 17
- Glycolysis / Gluconeogenesis: 18, 20
- Lipopolysaccharide biosynthesis: 18, 14
- Glycine, serine and threonine metabolism: 17, 20
- Arginine and proline metabolism: 15, 13
- Oxidative Phosphorylation: 14, 28
- Ubiquinone and other terpenoid-quinone biosynthesis: 14, 10
- Folate biosynthesis: 13, 18
- Cysteine and methionine metabolism: 13, 12
- Terpenoid backbone biosynthesis: 12, 8
- Nicotinate and nicotinamide metabolism: 12, 13
- Inorganic Ion Transport and Metabolism: 11, 20
- Citrate cycle (TCA cycle): 11, 10
- Pantothenate and CoA biosynthesis: 11, 9
- Amino sugar and nucleotide sugar metabolism: 11, 18
- Histidine metabolism: 10, 11
- Alanine, aspartate and glutamate metabolism: 10, 18
- Lipopolysaccharide Biosynthesis / Recycling: 10, 1
- Riboflavin metabolism: 9, 5
- Lysine biosynthesis: 9, 7
- Glyoxylate and dicarboxylate metabolism: 9, 7
- Valine, leucine and isoleucine biosynthesis: 8, 6
- Pentose phosphate pathway: 8, 10
- Peptidoglycan biosynthesis: 7, 4
- Vitamin B6 metabolism: 7, 7
- One carbon pool by folate: 7, 6
- Pyruvate metabolism: 7, 6
- Streptomycin biosynthesis: 6, 8
- Thiamine metabolism: 6, 5
- Nitrogen metabolism: 6, 10
- Fatty acid elongation: 6, 3
- Valine, leucine and isoleucine degradation: 6, 5
- Glutathione metabolism: 5, 5
- Fructose and mannose metabolism: 5, 5
- Methane metabolism: 5, 8
- Starch and sucrose metabolism: 5, 3
- Carbon fixation in photosynthetic organisms: 5, 8
- Propanoate metabolism: 5, 3
- Cofactor and Prosthetic Group Biosynthesis: 4, 7
- Alternate Carbon Metabolism: 4, 4
- D-Alanine metabolism: 3, 2
- Galactose metabolism: 3, 10
- D-Glutamine and D-glutamate metabolism: 3, 2
- Biotin metabolism: 3, 3
- Lipid A-core biosynthesis (E. coli K-12): 2, 2
- Transport, extracellular: 2, 1
- Taurine and hypotaurine metabolism: 2, 2
- Transport, Vacuolar: 2, 1
- Inositol phosphate metabolism: 2, 1
- Butanoate metabolism: 2, 5
- superpathway of chorismate metabolism: 2, 1
- Lysine degradation: 2, 1
- Citric Acid Cycle: 2, 4
- adenosylcobalamin biosynthesis II (aerobic): 2, 1
- aerobic respiration I (cytochrome c): 2, 5
- beta-Alanine metabolism: 2, 2
- long-chain fatty acid activation: 2, 4
- Valine, leucine, and isoleucine metabolism: 2, 0
- Benzoate degradation: 1, 1
- superpathway of (Kdo)2-lipid A biosynthesis: 1, 1
- Purine and Pyrimidine Biosynthesis: 1, 1
- Fatty Acid Degradation: 1, 3
- poly(ribitol phosphate) wall teichoic acid biosynthesis I (B. subtilis): 1, 2
- Sulfur metabolism: 1, 2
- Teichoic acid biosynthesis: 1, 1
- superpathway of phospholipid biosynthesis I (bacteria): 1, 1
- Peptidoglycan Metabolism: 1, 1
- Synthesis and degradation of ketone bodies: 1, 1
- Pentose and glucuronate interconversions: 1, 1
- superoxide radicals degradation: 1, 1
- Oxidoreduction of electron transfer metabolites: 1, 14
- rubber biosynthesis: 1, 1
- heterolactic fermentation: 1, 1
- ATP biosynthesis: 1, 5
- superpathway of methylglyoxal degradation: 1, 1
- ophiobolin F biosynthesis: 1, 1
- enterobacterial common antigen biosynthesis: 1, 1
- Quinone Biosynthesis: 1, 1
- Carbon fixation pathways in prokaryotes: 1, 4
- superpathway of cytosolic glycolysis (plants), pyruvate dehydrogenase and TCA cycle: 1, 4
- Nucleotide Metabolism: 1, 1
- Aminobenzoate degradation: 1, 9
- superpathway of histidine, purine, and pyrimidine biosynthesis: 1, 1
- Transport, Outer Membrane Porin: 1, 1
- sedoheptulose bisphosphate bypass: 1, 1
- pentose phosphate pathway (oxidative branch) I: 1, 1
- Fatty acid activation: 1, 4
- Phenylalanine metabolism: 1, 2
- L-lysine biosynthesis I: 1, 0
- L-isoleucine degradation I: 1, 0
- Lipids: 1, 0
- Threonine and Lysine Metabolism: 1, 0
- Glycerolipid metabolism: 1, 0
- Fatty acid synthesis: 1, 0

Biomass reaction GramNegativeBiomass auto biomass: 35.5403 H2O + 40.1102 ATP + 0.00309647 NAD + 0.00309647 NADP + 0.00309647 CoA + 0.00309647 FAD + 0.00309647 Pyridoxal phosphate + 0.00309647 S-Adenosyl-L-methionine + 0.219088 L-Glutamate + 0.00309647 Heme + 0.00309647 Mn2+ + 0.50987 Glycine + 0.00309647 Zn2+ + 0.427934 L-Alanine + 0.135407 GTP + 0.285438 L-Lysine + 0.200831 L-Aspartate + 0.00309647 GSH + 0.00309647 Sulfate + 0.246697 L-Arginine + 0.0841036 CTP + 0.219088 L-Glutamine + 0.179456 L-Serine + 0.00309647 TPP + 0.00309647 Cu2+ + 0.127801 L-Methionine + 0.0908319 UTP + 0.00309647 Ca2+ + 0.0472019 L-Tryptophan + 0.154519 L-Phenylalanine + 0.120677 L-Tyrosine + 0.0761465 L-Cysteine + 0.00309647 Tetrahydrofolate + 0.00309647 Cl- + 0.375389 L-Leucine + 0.018842 dATP + 0.00309647 Putrescine + 0.0792636 L-Histidine + 0.184355 L-Proline + 0.200831 L-Asparagine + 0.00309647 Co2+ + 0.352233 L-Valine + 0.211073 L-Threonine + 0.00309647 Calomide + 0.00309647 10-Formyltetrahydrofolate + 0.00309647 K+ + 0.00309647 Riboflavin + 0.0132022 dGTP + 0.00309647 Mg + 0.00309647 Spermidine + 0.241799 L-Isoleucine + 0.00309647 5-Methyltetrahydrofolate + 0.0132022 dCTP + 0.018842 TTP + 0.00309647 Siroheme + 0.0250106 Bactoprenyl diphosphate + 0.00309647 Fe2+ + 0.00309647 fe3 + 0.00309647 ACP + 0.00309647 2-Demethylmenaquinone 8 + 0.0250106 core oligosaccharide lipid A + 0.00309647 Menaquinone 8 + 0.010648 phosphatidylethanolamine dioctadecanoyl + 0.010648 Phosphatidylglycerol dioctadecanoyl + 0.00309647 Ubiquinone-8 + 0.0250106 Peptidoglycan polymer (n subunits) + 0.010648 Diisoheptadecanoylphosphatidylethanolamine + 0.010648 Dianteisoheptadecanoylphosphatidylethanolamine + 0.010648 Diisoheptadecanoylphosphatidylglycerol + 0.010648 Dianteisoheptadecanoylphosphatidylglycerol + 0.010648 Stearoylcardiolipin (B. subtilis) + 0.010648 Isoheptadecanoylcardiolipin (B. subtilis) + 0.010648 Anteisoheptadecanoylcardiolipin (B. subtilis) + Protein biosynthesis + DNA replication + RNA transcription => 40 ADP + 39.9969 Phosphate + 0.484607 PPi + 40 H+ + 0.00309647 Dimethylbenzimidazole + 0.00309647 Cobinamide + Biomass + 0.00309647 apo-ACP + 0.0250106 Peptidoglycan polymer (n-1 subunits)